tRNA processing in an organism or community that the file does not name
Subsystem of Mergem of  translated to metanetx (mergem v1.1.0) (natJimenez/eukaryo_methods), a genome-scale metabolic model of an organism or community that the file does not name. It holds 6 reactions and 17 genes.

reaction | equation | compartment | EC | gene rule | PMID
RNase BN ribonuclease | a tRNA precursor with a 5' extension and a long 3' trailer + H2O → a tRNA precursor with a 5' extension + a ribonucleoside 5'-monophosphate | cytosol | - | gp_EGW__ONE____THREE____SEVEN____FOUR____ZERO______FOUR____SIX______ONE__ | -
ribonuclease P | a tRNA precursor with a 5' extension + H2O → an uncharged tRNA + a tRNA fragment | cytosol | - | gp_EGW__ZERO____SEVEN____NINE____ZERO____THREE______FOUR____SIX______ONE__ or gp_EGW__ZERO____SIX____THREE____THREE____ZERO______FOUR____SIX______ONE__ or gp_EGW__ZERO____FOUR____ZERO____ONE____THREE______FOUR____SIX______ONE__ or gp_EGW__ONE____TWO____SEVEN____ZERO____NINE______FOUR____SIX______ONE__ or gp_EGW__ZERO____SEVEN____THREE____NINE____NINE______FOUR____SIX______ONE__ or gp_EGW__ONE____THREE____TWO____ZERO____TWO______FOUR____SIX______ONE__ or gp_EGV__NINE____FIVE____FOUR____FIVE____THREE______FOUR____SIX______ONE__ or gp_EGW__ONE____ZERO____FIVE____NINE____TWO______FOUR____SIX______ONE__ or gp_EGW__ZERO____ONE____FOUR____ONE____SIX______FOUR____SIX______ONE__ or gp_EGV__NINE____EIGHT____TWO____TWO____NINE______FOUR____SIX______ONE__ or gp_EGW__ONE____THREE____TWO____EIGHT____TWO______FOUR____SIX______ONE__ or gp_EGW__ONE____TWO____FOUR____SIX____SEVEN______FOUR____SIX______ONE__ or gp_EGW__ONE____FOUR____NINE____SIX____EIGHT______FOUR____SIX______ONE__ or gp_EGW__ZERO____FOUR____ZERO____SIX____THREE______FOUR____SIX______ONE__ or gp_EGW__ZERO____ZERO____SEVEN____FOUR____THREE______FOUR____SIX______ONE__ | -
exoribonuclease II | H2O + a tRNA precursor with a 5' extension and a long 3' trailer → a tRNA precursor with a 5' extension and a short 3' extension + a nucleoside 5'-monophosphate | cytosol | - | gp_EGW__ONE____THREE____SEVEN____FOUR____ZERO______FOUR____SIX______ONE__ | -
ribonuclease P | H2O + a tRNA precursor with a 5' extension and a short 3' extension → a tRNA precursor with a short 3' extension + a tRNA fragment | cytosol | - | gp_EGV__NINE____FIVE____FOUR____FIVE____THREE______FOUR____SIX______ONE__ or gp_EGW__ZERO____SIX____THREE____THREE____ZERO______FOUR____SIX______ONE__ or gp_EGW__ZERO____SEVEN____NINE____ZERO____THREE______FOUR____SIX______ONE__ or gp_EGW__ONE____TWO____SEVEN____ZERO____NINE______FOUR____SIX______ONE__ or gp_EGW__ONE____THREE____TWO____ZERO____TWO______FOUR____SIX______ONE__ or gp_EGW__ZERO____SEVEN____THREE____NINE____NINE______FOUR____SIX______ONE__ or gp_EGW__ZERO____FOUR____ZERO____ONE____THREE______FOUR____SIX______ONE__ or gp_EGW__ZERO____FOUR____ZERO____SIX____THREE______FOUR____SIX______ONE__ or gp_EGW__ONE____ZERO____FIVE____NINE____TWO______FOUR____SIX______ONE__ or gp_EGW__ZERO____ONE____FOUR____ONE____SIX______FOUR____SIX______ONE__ or gp_EGW__ONE____THREE____TWO____EIGHT____TWO______FOUR____SIX______ONE__ or gp_EGW__ZERO____ZERO____SEVEN____FOUR____THREE______FOUR____SIX______ONE__ or gp_EGW__ONE____FOUR____NINE____SIX____EIGHT______FOUR____SIX______ONE__ or gp_EGV__NINE____EIGHT____TWO____TWO____NINE______FOUR____SIX______ONE__ or gp_EGW__ONE____TWO____FOUR____SIX____SEVEN______FOUR____SIX______ONE__ | -
phosphate-dependent exonuclease | a tRNA precursor with a short 3' extension + phosphate → an uncharged tRNA + a ribonucleoside diphosphate | cytosol | - | gp_EGV__NINE____TWO____ZERO____TWO____SEVEN______FOUR____SIX______ONE__ | -
phosphate-dependent exonuclease | phosphate + a tRNA precursor with a 5' extension and a short 3' extension → a tRNA precursor with a 5' extension + a ribonucleoside diphosphate | cytosol | - | gp_EGV__NINE____TWO____ZERO____TWO____SEVEN______FOUR____SIX______ONE__ | -

Genes: gp_EGV__NINE____FIVE____FOUR____FIVE____THREE______FOUR____SIX______ONE__, gp_EGW__ZERO____SIX____THREE____THREE____ZERO______FOUR____SIX______ONE__, gp_EGW__ZERO____SEVEN____NINE____ZERO____THREE______FOUR____SIX______ONE__, gp_EGW__ONE____TWO____SEVEN____ZERO____NINE______FOUR____SIX______ONE__, gp_EGW__ONE____THREE____TWO____ZERO____TWO______FOUR____SIX______ONE__, gp_EGW__ZERO____SEVEN____THREE____NINE____NINE______FOUR____SIX______ONE__, gp_EGW__ZERO____FOUR____ZERO____ONE____THREE______FOUR____SIX______ONE__, gp_EGW__ZERO____FOUR____ZERO____SIX____THREE______FOUR____SIX______ONE__, gp_EGW__ONE____ZERO____FIVE____NINE____TWO______FOUR____SIX______ONE__, gp_EGW__ZERO____ONE____FOUR____ONE____SIX______FOUR____SIX______ONE__, gp_EGW__ONE____THREE____TWO____EIGHT____TWO______FOUR____SIX______ONE__, gp_EGW__ZERO____ZERO____SEVEN____FOUR____THREE______FOUR____SIX______ONE__, gp_EGW__ONE____FOUR____NINE____SIX____EIGHT______FOUR____SIX______ONE__, gp_EGV__NINE____EIGHT____TWO____TWO____NINE______FOUR____SIX______ONE__, gp_EGW__ONE____TWO____FOUR____SIX____SEVEN______FOUR____SIX______ONE__, gp_EGW__ONE____THREE____SEVEN____FOUR____ZERO______FOUR____SIX______ONE__, gp_EGV__NINE____TWO____ZERO____TWO____SEVEN______FOUR____SIX______ONE__